iCH360red (marco-corrao/iCH360): Anaplerotic Reactions
Organism: Escherichia coli str. K-12 substr. MG1655
7 reactions and 9 genes.
The model file names no subsystems; reactions are grouped by the subsystem or pathway that their identifiers have in BiGG, VMH, KEGG or MetaCyc, so a group may be only a fragment of its pathway.

1. Inorganic diphosphatase (PPA), EC 3.6.1.1
   H2O + Diphosphate -> H+ + 2 Phosphate  (cytosol)
   Genes: phoA [b0383] or ppa [b4226]

2. Isocitrate lyase (ICL), EC 4.1.3.1
   Isocitrate <-> Glyoxylate + Succinate  (cytosol)
   Genes: aceA [b4015]

3. Malate synthase (MALS), EC 2.3.3.9
   Acetyl-CoA + Glyoxylate + H2O -> CoA + H+ + L-Malate  (cytosol)
   Genes: glcB [b2976] or aceB [b4014]

4. Malic enzyme (NAD) (ME1), EC 1.1.1.38, 1.1.1.39
   L-Malate + NAD+ -> CO2 + NADH + Pyruvate  (cytosol)
   Genes: maeA [b1479]

5. Malic enzyme (NADP) (ME2), EC 1.1.1.40
   L-Malate + NADP+ -> CO2 + NADPH + Pyruvate  (cytosol)
   Genes: maeB [b2463]

6. Phosphoenolpyruvate carboxykinase (PPCK), EC 4.1.1.49
   ATP + Oxaloacetate -> ADP + CO2 + Phosphoenolpyruvate  (cytosol)
   Genes: pck [b3403]

7. Phosphoenolpyruvate carboxylase (PPC), EC 4.1.1.31
   CO2 + H2O + Phosphoenolpyruvate -> H+ + Oxaloacetate + Phosphate  (cytosol)
   Genes: ppc [b3956]